Path2Models BMID000000141677: Chlorocyclohexane and chlorobenzene degradation
Organism: Azotobacter vinelandii (strain DJ / ATCC BAA-1303)
12 reactions and 22 genes.
The model assigns no subsystems; reactions are grouped by the KEGG pathway of their KEGG reaction, so a group may be only a fragment of its pathway. Arrows are two-way because the pipeline did not curate directions.

reaction | equation | compartment | EC | gene rule | PMID
4-carboxymethylenebut-2-en-4-olide lactonohydrolase | H2O + trans-dienelactone <=> H(+) + maleylacetate | intracellular | 3.1.1.45 | Avin_19040 or Avin_37970 or MetaCyc_GJ0M_1911_MONOMER or MetaCyc_GJ0M_3326_MONOMER | -
4-Carboxymethylenebut-2-en-4-olide lactonohydrolase | H2O + 4-carboxylatomethylenebut-2-en-4-olide <=> H(+) + maleylacetate | intracellular | 3.1.1.45 | Avin_19040 or Avin_37970 or MetaCyc_GJ0M_1911_MONOMER or MetaCyc_GJ0M_3326_MONOMER | -
Chloroacetic acid halidohydrolase | H(+) + glycolate + Cl(-) <=> chloroacetate + H2O | intracellular | 3.8.1.10, 3.8.1.2, 3.8.1.3, 3.8.1.9 | Avin_09470 | -
4-carboxymethylenebut-2-en-4-olide lactonohydrolase | H2O + 2,5-dichloro-trans-dienelactone <=> H(+) + 2,5-dichloro-4-oxohex-2-enedioate(2-) | intracellular | 3.1.1.45 | Avin_19040 or Avin_37970 | -
R05511 | H2O + cis-2-chloro-4-carboxylatomethylenebut-2-en-1,4-olide <=> H(+) + 2-chloromaleylacetate | intracellular | 3.1.1.45 | Avin_19040 or Avin_37970 | -
R05406 | H(+) + 5-Chloro-2-hydroxymuconic semialdehyde <=> 4-chlorocatechol + dioxygen | intracellular | 1.13.11.2 | Avin_08720 or Avin_30770 | -
benzene,NADH:oxygene 1,2-oxidoreductase | H(+) + NADH(2-) + benzene + dioxygen <=> cis-1,2-dihydrobenzene-1,2-diol + NAD(+) | intracellular | 1.14.12.3 | Avin_42200 | -
phenol hydroxylase | H2O + phenol + NAD(+) <=> H(+) + NADH(2-) + benzene + dioxygen | intracellular | 1.14.13.- | Avin_08810 or Avin_08820 or Avin_08830 or Avin_08840 or Avin_08850 or Avin_08860 or Avin_30710 or Avin_30720 or Avin_30730 or Avin_30740 or Avin_30750 or Avin_30760 | -
phenol hydroxylase | H(+) + NADH(2-) + phenol + dioxygen <=> catechol + H2O + NAD(+) | intracellular | 1.14.13.-, 1.14.13.29, 1.14.13.7 | Avin_08810 or Avin_08820 or Avin_08830 or Avin_08840 or Avin_08850 or Avin_08860 or Avin_30710 or Avin_30720 or Avin_30730 or Avin_30740 or Avin_30750 or Avin_30760 | -
R05446 | H2O + Cl(-) + 5-chlorohydroxyquinol + 2 NAD(+) <=> H(+) + 2 NADH(2-) + 2,5-dichloro-p-quinol + dioxygen | intracellular | 1.14.13.- | Avin_42180 or Avin_42190 | -
Protoanemonin lactonohydrolase | H2O + protoanemonin <=> H(+) + cis-Acetylacrylate | intracellular | 3.1.1.45 | Avin_19040 or Avin_37970 | -
2,3,5-trichlorodienelactone lactonohydrolase | H2O + 2,3,5-Trichlorodienelactone <=> H(+) + 2,3,5-trichloromaleylacetic acid | intracellular | 3.1.1.45 | Avin_19040 or Avin_37970 | -